Pentose phosphate pathway in Peptoniphilus lacrimalis DSM 7455
Subsystem of AGORA 1.03 Peptoniphilus lacrimalis DSM 7455, a genome-scale metabolic model of Peptoniphilus lacrimalis DSM 7455. It holds 10 reactions and 8 genes.

reaction | equation | compartment | EC | gene rule | PMID
2-Deoxy-D-ribose-5-phosphate acetaldehyde-lyase | 2-deoxy-D-ribose 5-phosphate(2-) <=> acetaldehyde + Glyceraldehyde 3-phosphate | cytosol | - | g.29655.CDS.1458 | -
Transaldolase | Glyceraldehyde 3-phosphate + Sedoheptulose 7-phosphate <=> D-Erythrose 4-phosphate + D-Fructose 6-phosphate | cytosol | 2.2.1.2 | 1122949.3.peg.1065 | -
Sedoheptulose 1,7-bisphosphate D-glyceraldehyde-3-phosphate-lyase | Sedoheptulose 1,7-bisphosphate <=> Dihydroxyacetone phosphate + D-Erythrose 4-phosphate | cytosol | 4.1.2, 4.1.2.13 | g.29655.CDS.1750 | -
Transketolase | D-Erythrose 4-phosphate + D-xylulose 5-phosphate(2-) <=> D-Fructose 6-phosphate + Glyceraldehyde 3-phosphate | cytosol | 2.2.1.1 | 1122949.3.peg.20 | -
Transketolase | alpha-D-Ribose 5-phosphate + D-xylulose 5-phosphate(2-) <=> Glyceraldehyde 3-phosphate + Sedoheptulose 7-phosphate | cytosol | 2.2.1.1 | 1122949.3.peg.20 | -
ATPSedoheptulose 7-phosphate 1-phosphotransferase | ATP + Sedoheptulose 7-phosphate => ADP + H+ + Sedoheptulose 1,7-bisphosphate | cytosol | 2.7.1, 2.7.1.11 | g.29655.CDS.337 | -
Phosphopentomutase | alpha-D-Ribose 1-phosphate <=> alpha-D-Ribose 5-phosphate | cytosol | 5.4.2, 5.4.2.2, 5.4.2.7 | - | -
Phosphoribosylpyrophosphate Synthetase | ATP + alpha-D-Ribose 5-phosphate <=> AMP + H+ + 5-Phospho-alpha-D-ribose 1-diphosphate | cytosol | 2.7.6.1 | g.29655.CDS.1439 | -
Ribose-5-Phosphate Isomerase | alpha-D-Ribose 5-phosphate <=> D-ribulose 5-phosphate(2-) | cytosol | 5.3.1.6 | 1122949.3.peg.825 | -
Ribulose 5-Phosphate 3-Epimerase | D-ribulose 5-phosphate(2-) <=> D-xylulose 5-phosphate(2-) | cytosol | 5.1.3.1 | g.29655.CDS.1702 | -

Genes: g.29655.CDS.1458, g.29655.CDS.1750, g.29655.CDS.337, g.29655.CDS.1439, g.29655.CDS.1702, 1122949.3.peg.825, 1122949.3.peg.1065, 1122949.3.peg.20